EMBL GEMs Lactobacillus rogosae ATCC 27753: Cysteine Metabolism
Organism: Lactobacillus rogosae ATCC 27753
11 reactions and 10 genes.
The model file names no subsystems; reactions are grouped by the subsystem or pathway that their identifiers have in BiGG, VMH, KEGG or MetaCyc, so a group may be only a fragment of its pathway.

1. Alanyl aminopeptidase (cys-gly), EC 3.4.13.18
   Cys-Gly + H2O → L-Cysteine + Glycine  (cytosol)
   Genes: WP_022502075.1 or WP_090139727.1

2. Cysteine synthase  Thiosulfate, EC 2.5.1.47, 2.5.1.49, 4.2.99.8
   O-Acetyl-L-serine + Reduced thioredoxin + Thiosulfate ⇌ Acetate + L-Cysteine + H+ + Sulfite + Oxidized thioredoxin  (cytosol)
   Genes: WP_022502905.1

3. Cysteine desulfurase
   L-Cysteine → L-Alanine + Sulfur  (cytosol)
   Genes: WP_090139727.1

4. Sulfate adenyltransferase, EC 2.7.7.4
   ATP + GTP + H2O + Sulfate → Adenosine 5'-phosphosulfate + GDP + Phosphate + Diphosphate  (cytosol)
   Genes: WP_055177107.1 or (WP_090139497.1 and WP_090139565.1)

5. Adenylyl-sulfate kinase, EC 2.7.1.25
   Adenosine 5'-phosphosulfate + ATP → ADP + H+ + 3'-Phosphoadenylyl sulfate  (cytosol)
   Genes: WP_022501912.1

6. Phosphoadenylyl-sulfate reductase (thioredoxin), EC 1.8.4.8
   3'-Phosphoadenylyl sulfate + Reduced thioredoxin → 2 H+ + Adenosine 3',5'-bisphosphate + Sulfite + Oxidized thioredoxin  (cytosol)
   Genes: WP_090139511.1

7. 3',5'-bisphosphate nucleotidase, EC 3.1.3.7
   H2O + Adenosine 3',5'-bisphosphate → AMP + Phosphate  (cytosol)

8. Serine O-acetyltransferase, EC 2.3.1.30
   Acetyl-CoA + L-Serine ⇌ O-Acetyl-L-serine + CoA  (cytosol)
   Genes: WP_022502769.1

9. Cysteine synthase, EC 2.5.1.65
   O-Acetyl-L-serine + Hydrogen sulfide → Acetate + L-Cysteine + H+  (cytosol)
   Genes: WP_022502905.1

10. Cysteine synthase, EC 2.5.1.47, 2.5.1.65
   O-Acetyl-L-serine + Hydrogen sulfide → Acetate + L-Cysteine  (cytosol)
   Genes: WP_022502905.1

11. O-acetyl-L-serine sulfhydrylase, EC 2.5.1.47
   O-Acetyl-L-serine + Thiosulfate → Acetate + S-Sulfo-L-cysteine  (cytosol)
   Genes: WP_022502710.1 or WP_022502905.1

Genes: WP_022501912.1, WP_022502905.1, WP_022502075.1, WP_090139727.1, WP_090139511.1, WP_055177107.1, WP_090139497.1, WP_090139565.1, WP_022502769.1, WP_022502710.1